1640515.0 (lanl/friendlyNets): Cysteine and methionine metabolism
Organism: Candidatus Sysuimicrobiota bacterium CSP1-3
16 reactions and 19 genes.
The model file names no subsystems; reactions are grouped by the subsystem or pathway that their identifiers have in BiGG, VMH, KEGG or MetaCyc, so a group may be only a fragment of its pathway.

1. acetyl-CoA:L-serine O-acetyltransferase, EC 2.3.1.30
   Acetyl-CoA + L-Serine => CoA + O-Acetyl-L-serine  (cytosol)
   Genes: KRT75619.1

2. O3-acetyl-L-serine:hydrogen-sulfide 2-amino-2-carboxyethyltransferase, EC 2.5.1.47, 2.5.1.65
   H2S + O-Acetyl-L-serine => Acetate + L-Cysteine  (cytosol)
   Genes: KRT77975.1

3. O3-Acetyl-L-serine acetate-lyase (adding hydrogen sulfide), EC 2.5.1.47, 2.5.1.48
   H2S2O3 + O-Acetyl-L-serine <=> S-sulfocysteine + Acetate + H+  (cytosol)
   Genes: KRT77975.1

4. L-Cysteine hydrogen-sulfide-lyase (deaminating; pyruvate-forming), EC 4.1.99.1, 4.4.1.1, 4.4.1.28
   H2O + L-Cysteine => NH3 + Pyruvate + H+ + H2S  (cytosol)
   Genes: KRT77971.1

5. L-Cysteine:2-oxoglutarate aminotransferase, EC 2.6.1.1, 2.6.1.3
   2-Oxoglutarate + L-Cysteine <=> Mercaptopyruvate + L-Glutamate  (cytosol)
   Genes: KRT75685.1 or KRT77670.1 or KRT75681.1 or KRT76591.1 or KRT76599.1

6. L-cysteine:NAD+ oxidoreductase, EC 1.8.1.6
   NAD + 2 L-Cysteine => NADH + H+ + L-Cystine  (cytosol)

7. Coenzyme A:oxidized-glutathione oxidoreductase, EC 1.8.4.3
   L-Cystine + Sulfate => L-Cysteine + S-sulfocysteine  (cytosol)

8. L-cysteine:2-oxoglutarate aminotransferase, EC 2.6.1.1
   2-Oxoglutarate + L-Cysteine => D-Glutamate + Mercaptopyruvate  (cytosol)

9. O3-acetyl-L-serine:L-homocysteine S-(2-amino-2-carboxyethyl)transferase, EC 2.5.1.134
   Homocysteine + O-Acetyl-L-serine => Acetate + H+ + (2R)-2-azaniumyl-4-{[(2R)-2-azaniumyl-2-carboxylatoethyl]sulfanyl}butanoate  (cytosol)

10. S-Adenosyl-L-homocysteine hydrolase, EC 3.3.1.1
   H2O + S-Adenosyl-homocysteine <=> Homocysteine + Adenosine  (cytosol)
   Genes: KRT77667.1 or KRT77911.1

11. 5-Methyltetrahydropteroyltri-L-glutamate:L-homocysteine S-methyltransferase, EC 2.1.1.14
   Homocysteine + 5-Methyltetrahydropteroyltri-L-glutamate <=> L-Methionine + Tetrahydropteroyltri-L-glutamate  (cytosol)
   Genes: KRT77217.1

12. ATP:L-methionine S-adenosyltransferase, EC 2.5.1.6
   H2O + ATP + L-Methionine => Phosphate + PPi + S-Adenosyl-L-methionine + H+  (cytosol)
   Genes: KRT76262.1

13. S-adenosyl-L-methionine carboxy-lyase [(5-deoxy-5-adenosyl)(3-aminopropyl)methylsulfonium-forming], EC 4.1.1.50
   S-Adenosyl-L-methionine + H+ => CO2 + S-Adenosylmethioninamine  (cytosol)
   Genes: KRT77939.1

14. S-Adenosylmethioninamine:putrescine 3-aminopropyltransferase, EC 2.5.1.16
   S-Adenosylmethioninamine + Putrescine => H+ + 5-Methylthioadenosine + Spermidine  (cytosol)
   Genes: KRT76401.1 or KRT77617.1 or KRT75819.1 or KRT77194.1

15. S-methyl-5'-thioadenosine:phosphate S-methyl-5-thio-alpha-D-ribosyl-transferase, EC 2.4.2.28
   5-Methylthioadenosine + Phosphate <=> methylthioribose-1-phosphate + Adenine  (cytosol)
   Genes: KRT76878.1

16. L-methionine:oxidized-thioredoxin S-oxidoreductase, EC 1.8.4.13, 1.8.4.14
   trdox + H2O + L-Methionine <=> L-Methionine S-oxide + trdrd  (cytosol)
   Genes: KRT78022.1

Genes: KRT75619.1, KRT77975.1, KRT76878.1, KRT77217.1, KRT77971.1, KRT76262.1, KRT75685.1, KRT77670.1, KRT75681.1, KRT76591.1, KRT76599.1, KRT78022.1, KRT76401.1, KRT77617.1, KRT75819.1, KRT77194.1, KRT77667.1, KRT77911.1, KRT77939.1